A KEGG organism pathway
Organism: Halomonas halophila (Prokaryotes > Bacteria > other Gammaproteobacteria > Halomonas) (part 1 of 8)
Derived from the reference map by orthology, which does not show that the pathway is active here.

## Reaction sequence 1
Step 1: Acetyl-[acyl-carrier protein] + Malonyl-[acyl-carrier protein] <=> Acetoacetyl-[acp]. Acetyl-[acyl-carrier protein] + Malonyl-[acyl-carrier protein] <=> Acetoacetyl-[acp] + CO2 + Acyl-carrier protein (R04355, EC 2.3.1.179, 2.3.1.41). Catalysed by 3-oxoacyl-[acyl-carrier-protein] synthase I: fabB (QWG60_15265); 3-oxoacyl-[acyl-carrier-protein] synthase II: fabF (QWG60_10685).
Step 2: Acetoacetyl-[acp] <=> (3R)-3-Hydroxybutanoyl-[acyl-carrier protein]. (3R)-3-Hydroxybutanoyl-[acyl-carrier protein] + NADP+ <=> Acetoacetyl-[acp] + NADPH + H+ (R04533, EC 1.1.1.100). Catalysed by 3-oxoacyl-[acyl-carrier protein] reductase: QWG60_09835, fabG (QWG60_10695).
Step 3: (3R)-3-Hydroxybutanoyl-[acyl-carrier protein] <=> But-2-enoyl-[acyl-carrier protein]. (3R)-3-Hydroxybutanoyl-[acyl-carrier protein] <=> But-2-enoyl-[acyl-carrier protein] + H2O (R04428, EC 4.2.1.59). Catalysed by 3-hydroxyacyl-[acyl-carrier protein] dehydratase / trans-2-decenoyl-[acyl-carrier protein] isomerase: fabA (QWG60_15260); 3-hydroxyacyl-[acyl-carrier-protein] dehydratase: fabZ (QWG60_14430).
Step 4: But-2-enoyl-[acyl-carrier protein] <=> Butyryl-[acp]. Butyryl-[acp] + NAD+ <=> But-2-enoyl-[acyl-carrier protein] + NADH + H+ (R04429, EC 1.3.1.9). Catalysed by enoyl-[acyl-carrier protein] reductase / trans-2-enoyl-CoA reductase (NAD+): QWG60_02340.
Step 5: Butyryl-[acp] + Malonyl-[acyl-carrier protein] <=> 3-Oxohexanoyl-[acp]. Butyryl-[acp] + Malonyl-[acyl-carrier protein] <=> 3-Oxohexanoyl-[acp] + CO2 + Acyl-carrier protein (R04952, EC 2.3.1.179, 2.3.1.41). Catalysed by 3-oxoacyl-[acyl-carrier-protein] synthase I: fabB; 3-oxoacyl-[acyl-carrier-protein] synthase II: fabF.
Step 6: 3-Oxohexanoyl-[acp] <=> (3R)-3-Hydroxyhexanoyl-[acyl-carrier protein]. (3R)-3-Hydroxyhexanoyl-[acyl-carrier protein] + NADP+ <=> 3-Oxohexanoyl-[acp] + NADPH + H+ (R04953, EC 1.1.1.100). Catalysed by 3-oxoacyl-[acyl-carrier protein] reductase: QWG60_09835, fabG.
Step 7: (3R)-3-Hydroxyhexanoyl-[acyl-carrier protein] <=> trans-Hex-2-enoyl-[acp]. (3R)-3-Hydroxyhexanoyl-[acyl-carrier protein] <=> trans-Hex-2-enoyl-[acp] + H2O (R04954, EC 4.2.1.59). Catalysed by 3-hydroxyacyl-[acyl-carrier protein] dehydratase / trans-2-decenoyl-[acyl-carrier protein] isomerase: fabA; 3-hydroxyacyl-[acyl-carrier-protein] dehydratase: fabZ.
Step 8: trans-Hex-2-enoyl-[acp] <=> Hexanoyl-[acp]. Hexanoyl-[acp] + NAD+ <=> trans-Hex-2-enoyl-[acp] + NADH + H+ (R04955, EC 1.3.1.9). Catalysed by enoyl-[acyl-carrier protein] reductase / trans-2-enoyl-CoA reductase (NAD+): QWG60_02340.
Step 9: Hexanoyl-[acp] + Malonyl-[acyl-carrier protein] <=> 3-Oxooctanoyl-[acp]. Hexanoyl-[acp] + Malonyl-[acyl-carrier protein] <=> 3-Oxooctanoyl-[acp] + CO2 + Acyl-carrier protein (R04957, EC 2.3.1.179, 2.3.1.41). Catalysed by 3-oxoacyl-[acyl-carrier-protein] synthase I: fabB; 3-oxoacyl-[acyl-carrier-protein] synthase II: fabF.
Step 10: 3-Oxooctanoyl-[acp] <=> (3R)-3-Hydroxyoctanoyl-[acyl-carrier protein]. (3R)-3-Hydroxyoctanoyl-[acyl-carrier protein] + NADP+ <=> 3-Oxooctanoyl-[acp] + NADPH + H+ (R04536, EC 1.1.1.100). Catalysed by 3-oxoacyl-[acyl-carrier protein] reductase: QWG60_09835, fabG.
Step 11: (3R)-3-Hydroxyoctanoyl-[acyl-carrier protein] <=> trans-Oct-2-enoyl-[acp]. (3R)-3-Hydroxyoctanoyl-[acyl-carrier protein] <=> trans-Oct-2-enoyl-[acp] + H2O (R04537, EC 4.2.1.59). Catalysed by 3-hydroxyacyl-[acyl-carrier protein] dehydratase / trans-2-decenoyl-[acyl-carrier protein] isomerase: fabA; 3-hydroxyacyl-[acyl-carrier-protein] dehydratase: fabZ.
Step 12: trans-Oct-2-enoyl-[acp] <=> Octanoyl-[acp]. Octanoyl-[acp] + NAD+ <=> trans-Oct-2-enoyl-[acp] + NADH + H+ (R04958, EC 1.3.1.9). Catalysed by enoyl-[acyl-carrier protein] reductase / trans-2-enoyl-CoA reductase (NAD+): QWG60_02340.
Step 13: Octanoyl-[acp] + Malonyl-[acyl-carrier protein] <=> 3-Oxodecanoyl-[acp]. Octanoyl-[acp] + Malonyl-[acyl-carrier protein] <=> 3-Oxodecanoyl-[acp] + CO2 + Acyl-carrier protein (R04960, EC 2.3.1.179, 2.3.1.41). Catalysed by 3-oxoacyl-[acyl-carrier-protein] synthase I: fabB; 3-oxoacyl-[acyl-carrier-protein] synthase II: fabF.
Step 14: 3-Oxodecanoyl-[acp] <=> (3R)-3-Hydroxydecanoyl-[acyl-carrier protein]. (3R)-3-Hydroxydecanoyl-[acyl-carrier protein] + NADP+ <=> 3-Oxodecanoyl-[acp] + NADPH (R04534, EC 1.1.1.100). Catalysed by 3-oxoacyl-[acyl-carrier protein] reductase: QWG60_09835, fabG.
Step 15: (3R)-3-Hydroxydecanoyl-[acyl-carrier protein] <=> trans-Dec-2-enoyl-[acp]. (3R)-3-Hydroxydecanoyl-[acyl-carrier protein] <=> trans-Dec-2-enoyl-[acp] + H2O (R04535, EC 4.2.1.59). Catalysed by 3-hydroxyacyl-[acyl-carrier protein] dehydratase / trans-2-decenoyl-[acyl-carrier protein] isomerase: fabA; 3-hydroxyacyl-[acyl-carrier-protein] dehydratase: fabZ.
Step 16: trans-Dec-2-enoyl-[acp] <=> Decanoyl-[acp]. Decanoyl-[acp] + NAD+ <=> trans-Dec-2-enoyl-[acp] + NADH + H+ (R04961, EC 1.3.1.9). Catalysed by enoyl-[acyl-carrier protein] reductase / trans-2-enoyl-CoA reductase (NAD+): QWG60_02340.
Step 17: Decanoyl-[acp] + Malonyl-[acyl-carrier protein] <=> 3-Oxododecanoyl-[acp]. Decanoyl-[acp] + Malonyl-[acyl-carrier protein] <=> 3-Oxododecanoyl-[acp] + CO2 + Acyl-carrier protein (R04963, EC 2.3.1.179, 2.3.1.41). Catalysed by 3-oxoacyl-[acyl-carrier-protein] synthase I: fabB; 3-oxoacyl-[acyl-carrier-protein] synthase II: fabF.
Step 18: 3-Oxododecanoyl-[acp] <=> (3R)-3-Hydroxydodecanoyl-[acyl-carrier protein]. (3R)-3-Hydroxydodecanoyl-[acyl-carrier protein] + NADP+ <=> 3-Oxododecanoyl-[acp] + NADPH + H+ (R04964, EC 1.1.1.100). Catalysed by 3-oxoacyl-[acyl-carrier protein] reductase: QWG60_09835, fabG.
Step 19: (3R)-3-Hydroxydodecanoyl-[acyl-carrier protein] <=> trans-Dodec-2-enoyl-[acp]. (3R)-3-Hydroxydodecanoyl-[acyl-carrier protein] <=> trans-Dodec-2-enoyl-[acp] + H2O (R04965, EC 4.2.1.59). Catalysed by 3-hydroxyacyl-[acyl-carrier protein] dehydratase / trans-2-decenoyl-[acyl-carrier protein] isomerase: fabA; 3-hydroxyacyl-[acyl-carrier-protein] dehydratase: fabZ.
Step 20: trans-Dodec-2-enoyl-[acp] <=> Dodecanoyl-[acyl-carrier protein]. Dodecanoyl-[acyl-carrier protein] + NAD+ <=> trans-Dodec-2-enoyl-[acp] + NADH + H+ (R04724, EC 1.3.1.9). Catalysed by enoyl-[acyl-carrier protein] reductase / trans-2-enoyl-CoA reductase (NAD+): QWG60_02340.
Step 21: Dodecanoyl-[acyl-carrier protein] + Malonyl-[acyl-carrier protein] <=> 3-Oxotetradecanoyl-[acp]. Dodecanoyl-[acyl-carrier protein] + Malonyl-[acyl-carrier protein] <=> 3-Oxotetradecanoyl-[acp] + CO2 + Acyl-carrier protein (R04726, EC 2.3.1.179, 2.3.1.41). Catalysed by 3-oxoacyl-[acyl-carrier-protein] synthase I: fabB; 3-oxoacyl-[acyl-carrier-protein] synthase II: fabF.
Step 22: 3-Oxotetradecanoyl-[acp] <=> (3R)-3-Hydroxytetradecanoyl-[acyl-carrier protein]. (3R)-3-Hydroxytetradecanoyl-[acyl-carrier protein] + NADP+ <=> 3-Oxotetradecanoyl-[acp] + NADPH + H+ (R04566, EC 1.1.1.100). Catalysed by 3-oxoacyl-[acyl-carrier protein] reductase: QWG60_09835, fabG.
Step 23: (3R)-3-Hydroxytetradecanoyl-[acyl-carrier protein] <=> trans-Tetradec-2-enoyl-[acp]. (3R)-3-Hydroxytetradecanoyl-[acyl-carrier protein] <=> trans-Tetradec-2-enoyl-[acp] + H2O (R04568, EC 4.2.1.59). Catalysed by 3-hydroxyacyl-[acyl-carrier protein] dehydratase / trans-2-decenoyl-[acyl-carrier protein] isomerase: fabA; 3-hydroxyacyl-[acyl-carrier-protein] dehydratase: fabZ.
Step 24: trans-Tetradec-2-enoyl-[acp] <=> Tetradecanoyl-[acp]. Tetradecanoyl-[acp] + NAD+ <=> trans-Tetradec-2-enoyl-[acp] + NADH + H+ (R04966, EC 1.3.1.9). Catalysed by enoyl-[acyl-carrier protein] reductase / trans-2-enoyl-CoA reductase (NAD+): QWG60_02340.
Step 25: Tetradecanoyl-[acp] + Malonyl-[acyl-carrier protein] <=> 3-Oxohexadecanoyl-[acp]. Tetradecanoyl-[acp] + Malonyl-[acyl-carrier protein] <=> 3-Oxohexadecanoyl-[acp] + CO2 + Acyl-carrier protein (R04968, EC 2.3.1.179, 2.3.1.41). Catalysed by 3-oxoacyl-[acyl-carrier-protein] synthase I: fabB; 3-oxoacyl-[acyl-carrier-protein] synthase II: fabF.
Step 26: 3-Oxohexadecanoyl-[acp] <=> (3R)-3-Hydroxypalmitoyl-[acyl-carrier protein]. (3R)-3-Hydroxypalmitoyl-[acyl-carrier protein] + NADP+ <=> 3-Oxohexadecanoyl-[acp] + NADPH + H+ (R04543, EC 1.1.1.100). Catalysed by 3-oxoacyl-[acyl-carrier protein] reductase: QWG60_09835, fabG.
Step 27: (3R)-3-Hydroxypalmitoyl-[acyl-carrier protein] <=> trans-Hexadec-2-enoyl-[acp]. (3R)-3-Hydroxypalmitoyl-[acyl-carrier protein] <=> trans-Hexadec-2-enoyl-[acp] + H2O (R04544, EC 4.2.1.59). Catalysed by 3-hydroxyacyl-[acyl-carrier protein] dehydratase / trans-2-decenoyl-[acyl-carrier protein] isomerase: fabA; 3-hydroxyacyl-[acyl-carrier-protein] dehydratase: fabZ.
Step 28: trans-Hexadec-2-enoyl-[acp] <=> Hexadecanoyl-[acp]. Hexadecanoyl-[acp] + NAD+ <=> trans-Hexadec-2-enoyl-[acp] + NADH + H+ (R04969, EC 1.3.1.9). Catalysed by enoyl-[acyl-carrier protein] reductase / trans-2-enoyl-CoA reductase (NAD+): QWG60_02340.

## Reaction sequence 2 (genes listed for only part of it)
Step 1: Palmitoyl-CoA <=> trans-Hexadec-2-enoyl-CoA. Palmitoyl-CoA + FAD <=> trans-Hexadec-2-enoyl-CoA + FADH2 (R01279, EC 1.3.99.-). Catalysed by acyl-CoA dehydrogenase: QWG60_11680.
Step 2: trans-Hexadec-2-enoyl-CoA <=> (S)-3-Hydroxyhexadecanoyl-CoA. (S)-3-Hydroxyhexadecanoyl-CoA <=> trans-Hexadec-2-enoyl-CoA + H2O (R04738, EC 4.2.1.17). Catalysed by 3-hydroxyacyl-CoA dehydrogenase / enoyl-CoA hydratase / 3-hydroxybutyryl-CoA epimerase / enoyl-CoA isomerase: fadB (QWG60_12325).
Step 3: (S)-3-Hydroxyhexadecanoyl-CoA <=> 3-Oxopalmitoyl-CoA. (S)-3-Hydroxyhexadecanoyl-CoA + NAD+ <=> 3-Oxopalmitoyl-CoA + NADH + H+ (R04737, EC 1.1.1.35). Catalysed by 3-hydroxyacyl-CoA dehydrogenase / enoyl-CoA hydratase / 3-hydroxybutyryl-CoA epimerase / enoyl-CoA isomerase: fadB.
Step 4: 3-Oxopalmitoyl-CoA <=> Tetradecanoyl-CoA + Acetyl-CoA. Tetradecanoyl-CoA + Acetyl-CoA <=> CoA + 3-Oxopalmitoyl-CoA (R03991, EC 2.3.1.16). Catalysed by acetyl-CoA acyltransferase: fadA (QWG60_12320).
Step 5: Tetradecanoyl-CoA <=> trans-Tetradec-2-enoyl-CoA. Tetradecanoyl-CoA + FAD <=> trans-Tetradec-2-enoyl-CoA + FADH2 (R03990, EC 1.3.99.-). Catalysed by acyl-CoA dehydrogenase: QWG60_11680.
Step 6: trans-Tetradec-2-enoyl-CoA <=> (S)-3-Hydroxytetradecanoyl-CoA. (S)-3-Hydroxytetradecanoyl-CoA <=> trans-Tetradec-2-enoyl-CoA + H2O (R04740, EC 4.2.1.17). Catalysed by 3-hydroxyacyl-CoA dehydrogenase / enoyl-CoA hydratase / 3-hydroxybutyryl-CoA epimerase / enoyl-CoA isomerase: fadB.
Step 7: (S)-3-Hydroxytetradecanoyl-CoA <=> 3-Oxotetradecanoyl-CoA. (S)-3-Hydroxytetradecanoyl-CoA + NAD+ <=> 3-Oxotetradecanoyl-CoA + NADH (R04739, EC 1.1.1.35). Catalysed by 3-hydroxyacyl-CoA dehydrogenase / enoyl-CoA hydratase / 3-hydroxybutyryl-CoA epimerase / enoyl-CoA isomerase: fadB.
Step 8: 3-Oxotetradecanoyl-CoA <=> Lauroyl-CoA + Acetyl-CoA. Lauroyl-CoA + Acetyl-CoA <=> CoA + 3-Oxotetradecanoyl-CoA (R03858, EC 2.3.1.16). Catalysed by acetyl-CoA acyltransferase: fadA.
Step 9: Lauroyl-CoA <=> 2-trans-Dodecenoyl-CoA. Lauroyl-CoA + FAD <=> 2-trans-Dodecenoyl-CoA + FADH2 (R03857, EC 1.3.99.-). Catalysed by acyl-CoA dehydrogenase: QWG60_11680.
Step 10: 2-trans-Dodecenoyl-CoA <=> (S)-3-Hydroxydodecanoyl-CoA. (S)-3-Hydroxydodecanoyl-CoA <=> 2-trans-Dodecenoyl-CoA + H2O (R04170, EC 4.2.1.17). Catalysed by 3-hydroxyacyl-CoA dehydrogenase / enoyl-CoA hydratase / 3-hydroxybutyryl-CoA epimerase / enoyl-CoA isomerase: fadB.
Step 11: (S)-3-Hydroxydodecanoyl-CoA <=> 3-Oxododecanoyl-CoA. (S)-3-Hydroxydodecanoyl-CoA + NAD+ <=> 3-Oxododecanoyl-CoA + NADH + H+ (R04741, EC 1.1.1.35). Catalysed by 3-hydroxyacyl-CoA dehydrogenase / enoyl-CoA hydratase / 3-hydroxybutyryl-CoA epimerase / enoyl-CoA isomerase: fadB.
Step 12: 3-Oxododecanoyl-CoA <=> Decanoyl-CoA + Acetyl-CoA. Decanoyl-CoA + Acetyl-CoA <=> CoA + 3-Oxododecanoyl-CoA (R04742, EC 2.3.1.16). Catalysed by acetyl-CoA acyltransferase: fadA.
Step 13: Decanoyl-CoA <=> trans-Dec-2-enoyl-CoA. Decanoyl-CoA + FAD <=> trans-Dec-2-enoyl-CoA + FADH2 (R04754, EC 1.3.99.-). Catalysed by acyl-CoA dehydrogenase: QWG60_11680.
Step 14: trans-Dec-2-enoyl-CoA <=> (S)-Hydroxydecanoyl-CoA. (S)-Hydroxydecanoyl-CoA <=> trans-Dec-2-enoyl-CoA + H2O (R04744, EC 4.2.1.17). Catalysed by 3-hydroxyacyl-CoA dehydrogenase / enoyl-CoA hydratase / 3-hydroxybutyryl-CoA epimerase / enoyl-CoA isomerase: fadB.
Step 15: (S)-Hydroxydecanoyl-CoA <=> 3-Oxodecanoyl-CoA. Reaction R04743. No gene is listed for this step.
Step 16: 3-Oxodecanoyl-CoA <=> Octanoyl-CoA + Acetyl-CoA. Octanoyl-CoA + Acetyl-CoA <=> CoA + 3-Oxodecanoyl-CoA (R03778, EC 2.3.1.16). Catalysed by acetyl-CoA acyltransferase: fadA.
Step 17: Octanoyl-CoA <=> trans-Oct-2-enoyl-CoA. Octanoyl-CoA + FAD <=> trans-Oct-2-enoyl-CoA + FADH2 (R03777, EC 1.3.99.-). Catalysed by acyl-CoA dehydrogenase: QWG60_11680.
Step 18: trans-Oct-2-enoyl-CoA <=> (S)-3-Hydroxyoctanoyl-CoA. (S)-3-Hydroxyoctanoyl-CoA <=> trans-Oct-2-enoyl-CoA + H2O (R04746, EC 4.2.1.17). Catalysed by 3-hydroxyacyl-CoA dehydrogenase / enoyl-CoA hydratase / 3-hydroxybutyryl-CoA epimerase / enoyl-CoA isomerase: fadB.
Step 19: (S)-3-Hydroxyoctanoyl-CoA <=> 3-Oxooctanoyl-CoA. (S)-3-Hydroxyoctanoyl-CoA + NAD+ <=> 3-Oxooctanoyl-CoA + NADH + H+ (R04745, EC 1.1.1.35). Catalysed by 3-hydroxyacyl-CoA dehydrogenase / enoyl-CoA hydratase / 3-hydroxybutyryl-CoA epimerase / enoyl-CoA isomerase: fadB.
Step 20: 3-Oxooctanoyl-CoA <=> Hexanoyl-CoA + Acetyl-CoA. Hexanoyl-CoA + Acetyl-CoA <=> CoA + 3-Oxooctanoyl-CoA (R04747, EC 2.3.1.16). Catalysed by acetyl-CoA acyltransferase: fadA.
Step 21: Hexanoyl-CoA <=> trans-Hex-2-enoyl-CoA. Hexanoyl-CoA + FAD <=> trans-Hex-2-enoyl-CoA + FADH2 (R04751, EC 1.3.99.-). Catalysed by acyl-CoA dehydrogenase: QWG60_11680.
Step 22: trans-Hex-2-enoyl-CoA <=> (S)-Hydroxyhexanoyl-CoA. (S)-Hydroxyhexanoyl-CoA <=> trans-Hex-2-enoyl-CoA + H2O (R04749, EC 4.2.1.17). Catalysed by 3-hydroxyacyl-CoA dehydrogenase / enoyl-CoA hydratase / 3-hydroxybutyryl-CoA epimerase / enoyl-CoA isomerase: fadB.
Step 23: (S)-Hydroxyhexanoyl-CoA <=> 3-Oxohexanoyl-CoA. (S)-Hydroxyhexanoyl-CoA + NAD+ <=> 3-Oxohexanoyl-CoA + NADH + H+ (R04748, EC 1.1.1.35). Catalysed by 3-hydroxyacyl-CoA dehydrogenase / enoyl-CoA hydratase / 3-hydroxybutyryl-CoA epimerase / enoyl-CoA isomerase: fadB.
Step 24: 3-Oxohexanoyl-CoA <=> Butanoyl-CoA + Acetyl-CoA. Acetyl-CoA + Butanoyl-CoA <=> CoA + 3-Oxohexanoyl-CoA (R01177, EC 2.3.1.16, 2.3.1.9). Catalysed by acetyl-CoA C-acetyltransferase: QWG60_06690, QWG60_15670; acetyl-CoA acyltransferase: fadA.
Step 25: Butanoyl-CoA <=> Crotonoyl-CoA. Butanoyl-CoA + FAD <=> FADH2 + Crotonoyl-CoA (R01175, EC 1.3.99.-). Catalysed by acyl-CoA dehydrogenase: QWG60_11680.
Step 26: Crotonoyl-CoA <=> (S)-3-Hydroxybutanoyl-CoA. (S)-3-Hydroxybutanoyl-CoA <=> Crotonoyl-CoA + H2O (R03026, EC 4.2.1.150, 4.2.1.17). Catalysed by short-chain-enoyl-CoA hydratase: QWG60_05540; 3-hydroxyacyl-CoA dehydrogenase / enoyl-CoA hydratase / 3-hydroxybutyryl-CoA epimerase / enoyl-CoA isomerase: fadB.
Step 27: (S)-3-Hydroxybutanoyl-CoA <=> Acetoacetyl-CoA. (S)-3-Hydroxybutanoyl-CoA + NAD+ <=> Acetoacetyl-CoA + NADH + H+ (R01975, EC 1.1.1.35). Catalysed by 3-hydroxyacyl-CoA dehydrogenase / enoyl-CoA hydratase / 3-hydroxybutyryl-CoA epimerase / enoyl-CoA isomerase: fadB.
Step 28: Acetoacetyl-CoA <=> Acetyl-CoA. 2 Acetyl-CoA <=> CoA + Acetoacetyl-CoA (R00238, EC 2.3.1.16, 2.3.1.9). Catalysed by acetyl-CoA C-acetyltransferase: QWG60_06690, QWG60_15670; acetyl-CoA acyltransferase: fadA.

## Reaction sequence 3
Step 1: Acetyl-CoA + Oxaloacetate <=> Citrate. Citrate + CoA <=> Acetyl-CoA + H2O + Oxaloacetate (R00351, EC 2.3.3.1, 2.3.3.5). Catalysed by citrate synthase: gltA (QWG60_05960); 2-methylcitrate synthase: prpC (QWG60_12450).
Step 2: Citrate <=> Isocitrate. Citrate <=> cis-Aconitate + H2O (R01325, EC 4.2.1.3). Catalysed by aconitate hydratase: acnA (QWG60_14545); aconitate hydratase 2 / 2-methylisocitrate dehydratase: acnB (QWG60_07680). Then: Isocitrate <=> cis-Aconitate + H2O (R01900, EC 4.2.1.3). Catalysed by aconitate hydratase: acnA; aconitate hydratase 2 / 2-methylisocitrate dehydratase: acnB. Alternatively: Citrate <=> Isocitrate (R01324, EC 4.2.1.3). Catalysed by aconitate hydratase: acnA; aconitate hydratase 2 / 2-methylisocitrate dehydratase: acnB.
Step 3: Isocitrate <=> 2-Oxoglutarate. Isocitrate + NADP+ <=> Oxalosuccinate + NADPH + H+ (R01899, EC 1.1.1.42). Catalysed by isocitrate dehydrogenase: QWG60_04835, QWG60_06225. Then: Oxalosuccinate <=> 2-Oxoglutarate + CO2 (R00268, EC 1.1.1.42). Catalysed by isocitrate dehydrogenase: QWG60_04835, QWG60_06225. Alternatively: Isocitrate + NADP+ <=> 2-Oxoglutarate + CO2 + NADPH + H+ (R00267, EC 1.1.1.42). Catalysed by isocitrate dehydrogenase: QWG60_04835, QWG60_06225.
Step 4: 2-Oxoglutarate + Enzyme N6-(lipoyl)lysine => [Dihydrolipoyllysine-residue succinyltransferase] S-succinyldihydrolipoyllysine. 2-Oxoglutarate + Thiamin diphosphate <=> 3-Carboxy-1-hydroxypropyl-ThPP + CO2 (R00621, EC 1.2.4.2). Catalysed by 2-oxoglutarate dehydrogenase E1 component: QWG60_05985. Then: 3-Carboxy-1-hydroxypropyl-ThPP + Enzyme N6-(lipoyl)lysine <=> [Dihydrolipoyllysine-residue succinyltransferase] S-succinyldihydrolipoyllysine + Thiamin diphosphate (R03316, EC 1.2.4.2). Catalysed by 2-oxoglutarate dehydrogenase E1 component: QWG60_05985. Alternatively: 2-Oxoglutarate + Enzyme N6-(lipoyl)lysine <=> [Dihydrolipoyllysine-residue succinyltransferase] S-succinyldihydrolipoyllysine + CO2 (R01700, EC 1.2.4.2). Catalysed by 2-oxoglutarate dehydrogenase E1 component: QWG60_05985.
Step 5: [Dihydrolipoyllysine-residue succinyltransferase] S-succinyldihydrolipoyllysine => Succinyl-CoA + Enzyme N6-(dihydrolipoyl)lysine. Succinyl-CoA + Enzyme N6-(dihydrolipoyl)lysine <=> CoA + [Dihydrolipoyllysine-residue succinyltransferase] S-succinyldihydrolipoyllysine (R02570, EC 2.3.1.61). Catalysed by 2-oxoglutarate dehydrogenase E2 component (dihydrolipoamide succinyltransferase): odhB (QWG60_05990).
Step 6: Enzyme N6-(dihydrolipoyl)lysine <=> Enzyme N6-(lipoyl)lysine. Enzyme N6-(dihydrolipoyl)lysine + NAD+ <=> Enzyme N6-(lipoyl)lysine + NADH + H+ (R07618, EC 1.8.1.4). Catalysed by dihydrolipoyl dehydrogenase: lpdA (QWG60_05995).
Step 7: Succinyl-CoA <=> Succinate. ATP + Succinate + CoA <=> ADP + Orthophosphate + Succinyl-CoA (R00405, EC 6.2.1.5). Catalysed by succinyl-CoA synthetase alpha subunit: sucD (QWG60_06005); succinyl-CoA synthetase beta subunit: sucC (QWG60_06000). Alternatively: Succinyl-CoA + Acetate <=> Acetyl-CoA + Succinate (R10343, EC 2.8.3.18). Catalysed by succinyl-CoA:acetate CoA-transferase: QWG60_10405.
Step 8: Succinate <=> Fumarate. Quinone + Succinate <=> Hydroquinone + Fumarate (R02164, EC 1.3.5.1). Catalysed by succinate dehydrogenase flavoprotein subunit: sdhA (QWG60_05975); succinate dehydrogenase iron-sulfur subunit: QWG60_05980; succinate dehydrogenase cytochrome b subunit: sdhC (QWG60_05965); succinate dehydrogenase membrane anchor subunit: sdhD (QWG60_05970).
Step 9: Fumarate <=> (S)-Malate. (S)-Malate <=> Fumarate + H2O (R01082, EC 4.2.1.2). Catalysed by fumarate hydratase, class I: QWG60_08200; fumarate hydratase, class II: QWG60_07510.
Step 10: (S)-Malate <=> Oxaloacetate. (S)-Malate + NAD+ <=> Oxaloacetate + NADH + H+ (R00342, EC 1.1.1.37). Catalysed by malate dehydrogenase: QWG60_03965.

## Reaction sequence 4
Step 1: beta-D-Glucose 6-phosphate <=> D-Glucono-1,5-lactone 6-phosphate. beta-D-Glucose 6-phosphate + NADP+ <=> D-Glucono-1,5-lactone 6-phosphate + NADPH + H+ (R02736, EC 1.1.1.363, 1.1.1.49). Catalysed by glucose-6-phosphate 1-dehydrogenase: zwf (QWG60_03615). Alternatively: beta-D-Glucose 6-phosphate + NAD+ <=> D-Glucono-1,5-lactone 6-phosphate + NADH + H+ (R10907, EC 1.1.1.363). Catalysed by glucose-6-phosphate 1-dehydrogenase: zwf.
Step 2: D-Glucono-1,5-lactone 6-phosphate <=> 6-Phospho-D-gluconate. D-Glucono-1,5-lactone 6-phosphate + H2O <=> 6-Phospho-D-gluconate (R02035, EC 3.1.1.31). Catalysed by 6-phosphogluconolactonase: pgl (QWG60_03620).
Step 3: 6-Phospho-D-gluconate <=> D-Ribulose 5-phosphate. 6-Phospho-D-gluconate + NADP+ <=> D-Ribulose 5-phosphate + CO2 + NADPH + H+ (R01528, EC 1.1.1.44). Catalysed by 6-phosphogluconate dehydrogenase: gnd (QWG60_01950). Alternatively: 6-Phospho-D-gluconate + NAD+ <=> D-Ribulose 5-phosphate + CO2 + NADH + H+ (R10221, EC 1.1.1.343). Catalysed by 6-phosphogluconate dehydrogenase: gnd.
Step 4: D-Ribulose 5-phosphate <=> D-Xylulose 5-phosphate (R01529, EC 5.1.3.1). Catalysed by ribulose-phosphate 3-epimerase: rpe (QWG60_12575).
Step 5: From the product of step 3: D-Ribulose 5-phosphate <=> D-Ribose 5-phosphate. D-Ribose 5-phosphate <=> D-Ribulose 5-phosphate (R01056, EC 5.3.1.6). Catalysed by ribose 5-phosphate isomerase A: rpiA (QWG60_00130).
Step 6: D-Ribose 5-phosphate + D-Xylulose 5-phosphate <=> Sedoheptulose 7-phosphate + D-Glyceraldehyde 3-phosphate. Sedoheptulose 7-phosphate + D-Glyceraldehyde 3-phosphate <=> D-Ribose 5-phosphate + D-Xylulose 5-phosphate (R01641, EC 2.2.1.1). Catalysed by transketolase: tkt (QWG60_01235).
Step 7: Sedoheptulose 7-phosphate + D-Glyceraldehyde 3-phosphate <=> D-Erythrose 4-phosphate + D-Fructose 6-phosphate (R08575, EC 2.2.1.2). Catalysed by transaldolase: tal (QWG60_06620).
Step 8: D-Erythrose 4-phosphate + D-Xylulose 5-phosphate <=> D-Fructose 6-phosphate + D-Glyceraldehyde 3-phosphate. D-Fructose 6-phosphate + D-Glyceraldehyde 3-phosphate <=> D-Erythrose 4-phosphate + D-Xylulose 5-phosphate (R01067, EC 2.2.1.1). Catalysed by transketolase: tkt.
Step 9: D-Fructose 6-phosphate <=> alpha-D-Glucose 6-phosphate. alpha-D-Glucose 6-phosphate <=> D-Fructose 6-phosphate (R13199, EC 5.3.1.9). Catalysed by glucose-6-phosphate isomerase: pgi (QWG60_04105), pgi (QWG60_15885).
Step 10: alpha-D-Glucose 6-phosphate <=> beta-D-Glucose 6-phosphate (R02739, EC 5.1.3.15, 5.3.1.9). Catalysed by glucose-6-phosphate 1-epimerase: QWG60_03665; glucose-6-phosphate isomerase: pgi.

## Reaction sequence 5
Step 1: Pyruvate <=> (S)-2-Acetolactate. (S)-2-Acetolactate + CO2 <=> 2 Pyruvate (R00226, EC 2.2.1.6). Catalysed by acetolactate synthase I/II/III large subunit: QWG60_09640, QWG60_14950, QWG60_15125; acetolactate synthase I/III small subunit: ilvN (QWG60_14945).
Step 2: (S)-2-Acetolactate <=> 3-Hydroxy-3-methyl-2-oxobutanoic acid (R05071, EC 1.1.1.86). Catalysed by ketol-acid reductoisomerase: ilvC (QWG60_14935).
Step 3: 3-Hydroxy-3-methyl-2-oxobutanoic acid => (R)-2,3-Dihydroxy-3-methylbutanoate. (R)-2,3-Dihydroxy-3-methylbutanoate + NADP+ <=> 3-Hydroxy-3-methyl-2-oxobutanoic acid + NADPH + H+ (R04440, EC 1.1.1.86). Catalysed by ketol-acid reductoisomerase: ilvC.
Alternative to steps 2-3: (S)-2-Acetolactate => (R)-2,3-Dihydroxy-3-methylbutanoate. (R)-2,3-Dihydroxy-3-methylbutanoate + NADP+ <=> (S)-2-Acetolactate + NADPH + H+ (R04439, EC 1.1.1.86). Catalysed by ketol-acid reductoisomerase: ilvC.
Step 4: (R)-2,3-Dihydroxy-3-methylbutanoate <=> 3-Methyl-2-oxobutanoic acid. (R)-2,3-Dihydroxy-3-methylbutanoate <=> 3-Methyl-2-oxobutanoic acid + H2O (R04441, EC 4.2.1.9). Catalysed by dihydroxy-acid dehydratase: ilvD (QWG60_02860), ilvD (QWG60_03905).
Step 5: 3-Methyl-2-oxobutanoic acid <=> L-Valine. L-Valine + 2-Oxoglutarate <=> 3-Methyl-2-oxobutanoic acid + L-Glutamate (R01214, EC 2.6.1.42). Catalysed by branched-chain amino acid aminotransferase: QWG60_02030.
Step 6: New starting compound: 2-Oxobutanoate <=> (S)-2-Aceto-2-hydroxybutanoate. Pyruvate + 2-Oxobutanoate <=> (S)-2-Aceto-2-hydroxybutanoate + CO2 (R08648, EC 2.2.1.6). Catalysed by acetolactate synthase I/II/III large subunit: QWG60_09640, QWG60_14950, QWG60_15125; acetolactate synthase I/III small subunit: ilvN.
Step 7: (S)-2-Aceto-2-hydroxybutanoate <=> (R)-3-Hydroxy-3-methyl-2-oxopentanoate (R05069, EC 1.1.1.86). Catalysed by ketol-acid reductoisomerase: ilvC.
Step 8: (R)-3-Hydroxy-3-methyl-2-oxopentanoate => (R)-2,3-Dihydroxy-3-methylpentanoate. (R)-2,3-Dihydroxy-3-methylpentanoate + NADP+ <=> (R)-3-Hydroxy-3-methyl-2-oxopentanoate + NADPH + H+ (R05068, EC 1.1.1.86). Catalysed by ketol-acid reductoisomerase: ilvC.
Step 9: (R)-2,3-Dihydroxy-3-methylpentanoate <=> (S)-3-Methyl-2-oxopentanoic acid. (R)-2,3-Dihydroxy-3-methylpentanoate <=> (S)-3-Methyl-2-oxopentanoic acid + H2O (R05070, EC 4.2.1.9). Catalysed by dihydroxy-acid dehydratase: ilvD.
Step 10: (S)-3-Methyl-2-oxopentanoic acid <=> L-Isoleucine. L-Isoleucine + 2-Oxoglutarate <=> (S)-3-Methyl-2-oxopentanoic acid + L-Glutamate (R02199, EC 2.6.1.42). Catalysed by branched-chain amino acid aminotransferase: QWG60_02030.

## Reaction sequence 6
Step 1: 5-Phospho-alpha-D-ribose 1-diphosphate + L-Glutamine <=> 5-Phosphoribosylamine. 5-Phosphoribosylamine + Diphosphate + L-Glutamate <=> L-Glutamine + 5-Phospho-alpha-D-ribose 1-diphosphate + H2O (R01072, EC 2.4.2.14). Catalysed by amidophosphoribosyltransferase: purF (QWG60_07235).
Step 2: 5-Phosphoribosylamine <=> 5'-Phosphoribosylglycinamide. ATP + 5-Phosphoribosylamine + Glycine <=> ADP + Orthophosphate + 5'-Phosphoribosylglycinamide (R04144, EC 6.3.4.13). Catalysed by phosphoribosylamine---glycine ligase: purD (QWG60_13160).
Step 3: 5'-Phosphoribosylglycinamide <=> 5'-Phosphoribosyl-N-formylglycinamide. 10-Formyltetrahydrofolate + 5'-Phosphoribosylglycinamide <=> Tetrahydrofolate + 5'-Phosphoribosyl-N-formylglycinamide (R04325, EC 2.1.2.2). Catalysed by phosphoribosylglycinamide formyltransferase 1: purN (QWG60_07475).
Step 4: 5'-Phosphoribosyl-N-formylglycinamide <=> 2-(Formamido)-N1-(5'-phosphoribosyl)acetamidine. ATP + 5'-Phosphoribosyl-N-formylglycinamide + L-Glutamine + H2O <=> ADP + Orthophosphate + 2-(Formamido)-N1-(5'-phosphoribosyl)acetamidine + L-Glutamate (R04463, EC 6.3.5.3). Catalysed by phosphoribosylformylglycinamidine synthase: purL (QWG60_13650).
Step 5: 2-(Formamido)-N1-(5'-phosphoribosyl)acetamidine <=> Aminoimidazole ribotide. ATP + 2-(Formamido)-N1-(5'-phosphoribosyl)acetamidine <=> ADP + Orthophosphate + Aminoimidazole ribotide (R04208, EC 6.3.3.1). Catalysed by phosphoribosylformylglycinamidine cyclo-ligase: purM (QWG60_07480).
Step 6: Aminoimidazole ribotide <=> 5-Carboxyamino-1-(5-phospho-D-ribosyl)imidazole. ATP + Aminoimidazole ribotide + HCO3- <=> ADP + Orthophosphate + 5-Carboxyamino-1-(5-phospho-D-ribosyl)imidazole (R07404, EC 6.3.4.18). Catalysed by 5-(carboxyamino)imidazole ribonucleotide synthase: QWG60_02910.
Step 7: 5-Carboxyamino-1-(5-phospho-D-ribosyl)imidazole <=> 1-(5-Phospho-D-ribosyl)-5-amino-4-imidazolecarboxylate (R07405, EC 5.4.99.18). Catalysed by 5-(carboxyamino)imidazole ribonucleotide mutase: purE (QWG60_02905).
Step 8: 1-(5-Phospho-D-ribosyl)-5-amino-4-imidazolecarboxylate <=> 1-(5'-Phosphoribosyl)-5-amino-4-(N-succinocarboxamide)-imidazole. ATP + 1-(5-Phospho-D-ribosyl)-5-amino-4-imidazolecarboxylate + L-Aspartate <=> ADP + Orthophosphate + 1-(5'-Phosphoribosyl)-5-amino-4-(N-succinocarboxamide)-imidazole (R04591, EC 6.3.2.6). Catalysed by phosphoribosylaminoimidazole-succinocarboxamide synthase: QWG60_13570.
Step 9: 1-(5'-Phosphoribosyl)-5-amino-4-(N-succinocarboxamide)-imidazole <=> 1-(5'-Phosphoribosyl)-5-amino-4-imidazolecarboxamide. 1-(5'-Phosphoribosyl)-5-amino-4-(N-succinocarboxamide)-imidazole <=> Fumarate + 1-(5'-Phosphoribosyl)-5-amino-4-imidazolecarboxamide (R04559, EC 4.3.2.2). Catalysed by adenylosuccinate lyase: purB (QWG60_06200).
Step 10: 1-(5'-Phosphoribosyl)-5-amino-4-imidazolecarboxamide <=> 1-(5'-Phosphoribosyl)-5-formamido-4-imidazolecarboxamide. 10-Formyltetrahydrofolate + 1-(5'-Phosphoribosyl)-5-amino-4-imidazolecarboxamide <=> Tetrahydrofolate + 1-(5'-Phosphoribosyl)-5-formamido-4-imidazolecarboxamide (R04560, EC 2.1.2.3). Catalysed by phosphoribosylaminoimidazolecarboxamide formyltransferase / IMP cyclohydrolase: purH (QWG60_06805).
Step 11: 1-(5'-Phosphoribosyl)-5-formamido-4-imidazolecarboxamide <=> IMP. IMP + H2O <=> 1-(5'-Phosphoribosyl)-5-formamido-4-imidazolecarboxamide (R01127, EC 3.5.4.10). Catalysed by phosphoribosylaminoimidazolecarboxamide formyltransferase / IMP cyclohydrolase: purH.

## Reaction sequence 7
Step 1: L-Glutamate <=> L-Glutamyl-tRNA(Glu). tRNA(Glu) + L-Glutamate + ATP <=> L-Glutamyl-tRNA(Glu) + Diphosphate + AMP (R05578, EC 6.1.1.17). Catalysed by glutamyl-tRNA synthetase: gltX (QWG60_05945).
Step 2: L-Glutamyl-tRNA(Glu) <=> (S)-4-Amino-5-oxopentanoate. L-Glutamyl-tRNA(Glu) + NADPH + H+ <=> (S)-4-Amino-5-oxopentanoate + tRNA(Glu) + NADP+ (R04109, EC 1.2.1.70). Catalysed by glutamyl-tRNA reductase: hemA (QWG60_11310).
Step 3: (S)-4-Amino-5-oxopentanoate <=> 5-Aminolevulinate. 5-Aminolevulinate <=> (S)-4-Amino-5-oxopentanoate (R02272, EC 5.4.3.8). Catalysed by glutamate-1-semialdehyde 2,1-aminomutase: hemL (QWG60_16720).
Step 4: 5-Aminolevulinate <=> Porphobilinogen. 2 5-Aminolevulinate <=> Porphobilinogen + 2 H2O (R00036, EC 4.2.1.24). Catalysed by porphobilinogen synthase: hemB (QWG60_13820).
Step 5: Porphobilinogen <=> Hydroxymethylbilane. 4 Porphobilinogen + H2O <=> Hydroxymethylbilane + 4 Ammonia (R00084, EC 2.5.1.61). Catalysed by hydroxymethylbilane synthase: hemC (QWG60_15920).
Step 6: Hydroxymethylbilane <=> Uroporphyrinogen III. Hydroxymethylbilane <=> Uroporphyrinogen III + H2O (R03165, EC 4.2.1.75). Catalysed by uroporphyrinogen-III synthase: QWG60_15915.
Step 7: Uroporphyrinogen III <=> Coproporphyrinogen III. Uroporphyrinogen III <=> Coproporphyrinogen III + 4 CO2 (R03197, EC 4.1.1.37). Catalysed by uroporphyrinogen decarboxylase: hemE (QWG60_00420).
Step 8: Coproporphyrinogen III <=> Protoporphyrinogen IX. Coproporphyrinogen III + Oxygen <=> Protoporphyrinogen IX + 2 CO2 + 2 H2O (R03220, EC 1.3.3.3). Catalysed by coproporphyrinogen III oxidase: hemF (QWG60_02150). Alternatively: Coproporphyrinogen III + 2 S-Adenosyl-L-methionine <=> Protoporphyrinogen IX + 2 CO2 + 2 L-Methionine + 2 5'-Deoxyadenosine (R06895, EC 1.3.98.3). Catalysed by oxygen-independent coproporphyrinogen III oxidase: hemN (QWG60_00640), QWG60_13450.
Step 9: Protoporphyrinogen IX <=> Protoporphyrin. Protoporphyrinogen IX + 3 Acceptor <=> Protoporphyrin + 3 Reduced acceptor (R12605, EC 1.3.99.-). Catalysed by protoporphyrinogen IX oxidase: hemJ (QWG60_16710).
Step 10: Protoporphyrin <=> Heme. Protoporphyrin + Fe2+ <=> Heme + 2 H+ (R00310, EC 4.98.1.1). Catalysed by protoporphyrin/coproporphyrin ferrochelatase: hemH (QWG60_13265).

The pathway described above: Metabolic pathways - Halomonas halophila
KEGG pathway hhao01100
Class: Pathway map
